A KEGG organism pathway
Organism: Flavobacterium psychrophilum FPG101 (Prokaryotes > Bacteria > Bacteroidota > Flavobacterium)
Projected from a reference pathway through KEGG orthologs, so not all of it need apply to this organism.

Genes:
  FPG101_11180: preprotein translocase subunit SecY [K03076]
  FPG101_10485: preprotein translocase subunit SecE [K03073]
  FPG101_03940: preprotein translocase subunit SecG [K03075]
  FPG101_08980: preprotein translocase subunit SecD [K12257]
  FPG101_08945: preprotein translocase subunit YajC [K03210]
  FPG101_04360: membrane protein [K03217]
  secA (FPG101_08695): preprotein translocase subunit SecA [K03070; EC 7.4.2.8]
  FPG101_09695: signal recognition particle [K03106; EC 3.6.5.4]
  FPG101_09465: cell division protein FtsY [K03110]
  FPG101_03390: Sec-independent protein secretion pathway component [K03116]
  FPG101_13095: preprotein translocase subunit TatA [K03116]
  FPG101_10755: preprotein translocase subunit TatC [K03118]
  FPG101_10195: signal peptidase I [K03100; EC 3.4.21.89]
  FPG101_01250: lipoprotein signal peptidase [K03101; EC 3.4.23.36]

The pathway described above: Protein export - Flavobacterium psychrophilum FPG101
KEGG pathway fpy03060
Class: Genetic Information Processing > Folding, sorting and degradation

The protein export is the active transport of proteins from the cytoplasm to the exterior of the cell, or to the periplasmic compartment in Gram-negative bacteria. The sec dependent pathway is the general protein export system that transports newly synthesized proteins into or across the cell membrane. The translocation channel is formed from a conserved trimeric membrane protein complex, called the Sec61/SecY complex. The twin-arginine translocation (Tat) pathway is another protein transport system that transports folded proteins in bacteria, archaea, and chloroplasts. Many Tat systems comprise three functionally different membrane proteins, TatA, TatB, and TatC, but TatA and TatE seem to have overlapping functions, with TatA having by far the more important role.
